A KEGG organism pathway
Organism: Pantoea sp. SOD02 (Prokaryotes > Bacteria > Enterobacteria > Pantoea)
Derived from the reference map by orthology, which does not show that the pathway is active here.
Only part of this genome's gene assignments is listed here.

Reactions
sn-Glycerol 3-phosphate => 1-Acyl-sn-glycerol 3-phosphate. sn-Glycerol 3-phosphate + Acyl-CoA <=> 1-Acyl-sn-glycerol 3-phosphate + CoA (R00851, EC 2.3.1.15). Catalysed by glycerol-3-phosphate O-acyltransferase: plsB (NR302_01545).
Acyl phosphate + sn-Glycerol 3-phosphate => 1-Acyl-sn-glycerol 3-phosphate. Acyl phosphate + sn-Glycerol 3-phosphate <=> 1-Acyl-sn-glycerol 3-phosphate + Orthophosphate (R12241, EC 2.3.1.275). Catalysed by acyl phosphate:glycerol-3-phosphate acyltransferase: plsY (NR302_16375).
1,2-Diacyl-sn-glycerol => Phosphatidate. ATP + 1,2-Diacyl-sn-glycerol <=> ADP + Phosphatidate (R02240, EC 2.7.1.107). Catalysed by diacylglycerol kinase (ATP): NR302_01550.
Glycerone => Glycerone phosphate. ATP + Glycerone <=> ADP + Glycerone phosphate (R01011, EC 2.7.1.29). Catalysed by glycerone kinase: NR302_01815.
Acyl-[acyl-carrier protein] => Acyl phosphate. Acyl-[acyl-carrier protein] + Orthophosphate <=> Acyl phosphate + Acyl-carrier protein (R12240, EC 2.3.1.274). Catalysed by phosphate acyltransferase: plsX (NR302_07660).

This pathway is Glycerolipid metabolism - Pantoea sp. SOD02.
KEGG pathway panz00561
Class: Metabolism > Lipid metabolism
